A KEGG organism pathway
Organism: Takifugu flavidus (sansaifugu) (Eukaryotes > Animals > Fishes > other Teleostei) (part 13 of 13)
Genes are placed on KEGG's reference pathway by orthology. The organism may not use every step.

Further reactions:
* 11H-14,15-EETA <=> 15(S)-HPETE. 15(S)-HPETE <=> 11H-14,15-EETA (R07043, EC 1.14.14.1). Catalysed by cytochrome P450 family 2 subfamily J: 130529142.
* 15(S)-HPETE <=> Arachidonate. Arachidonate + Oxygen <=> 15(S)-HPETE (R01593, EC 1.13.11.33). Catalysed by arachidonate 15-lipoxygenase (second type) / 8-lipoxygenase (S-type): 130527197, 130527198.
* 15(S)-HPETE <=> (15S)-15-Hydroxy-5,8,11-cis-13-trans-eicosatetraenoate. 2 Glutathione + 15(S)-HPETE <=> Glutathione disulfide + (15S)-15-Hydroxy-5,8,11-cis-13-trans-eicosatetraenoate + H2O (R07035, EC 1.11.1.12). Catalysed by phospholipid-hydroperoxide glutathione peroxidase: gpx4a, 130539092.
* 15(S)-HPETE <=> 15H-11,12-EETA (R07042, EC 1.14.14.1). Catalysed by cytochrome P450 family 2 subfamily J: 130529142.
* 15H-11,12-EETA <=> 11,12,15-THETA. 15H-11,12-EETA + H2O <=> 11,12,15-THETA (R07044, EC 1.14.14.1). Catalysed by cytochrome P450 family 2 subfamily J: 130529142.
* 11H-14,15-EETA <=> 11,14,15-THETA. 11H-14,15-EETA + H2O <=> 11,14,15-THETA (R07045, EC 1.14.14.1). Catalysed by cytochrome P450 family 2 subfamily J: 130529142.
* 19(S)-HETE <=> Arachidonate. Arachidonate + [Reduced NADPH---hemoprotein reductase] + Oxygen <=> 19(S)-HETE + [Oxidized NADPH---hemoprotein reductase] + H2O (R07046, EC 1.14.14.1, 1.14.14.80). Catalysed by cytochrome P450 family 2 subfamily J: 130529142; long-chain fatty acid omega-monooxygenase: cyp2u1.
* 9(10)-EpOME <=> Linoleate. Linoleate + Oxygen + NADPH + H+ <=> 9(10)-EpOME + NADP+ + H2O (R07055, EC 1.14.14.1). Catalysed by cytochrome P450 family 2 subfamily J: 130529142; cytochrome P450 family 3 subfamily A: 130526852, 130530109, 130530550, 130533604, 130533819.
* 12(13)-EpOME <=> Linoleate. Linoleate + Oxygen + NADPH + H+ <=> 12(13)-EpOME + NADP+ + H2O (R07056, EC 1.14.14.1). Catalysed by cytochrome P450 family 2 subfamily J: 130529142; cytochrome P450 family 3 subfamily A: 130526852, 130530109, 130530550, 130533604, 130533819.
* 1-(1-Alkenyl)-sn-glycero-3-phosphoethanolamine <=> O-1-Alk-1-enyl-2-acyl-sn-glycero-3-phosphoethanolamine. O-1-Alk-1-enyl-2-acyl-sn-glycero-3-phosphoethanolamine + H2O <=> 1-(1-Alkenyl)-sn-glycero-3-phosphoethanolamine + Carboxylate (R07379, EC 3.1.1.4). Catalysed by secretory phospholipase A2: pla2g10, 130517184, pla2g3, pla2g1b, pla2g12a, 130527917, pla2g12b, proca1; phospholipase B1, membrane-associated: si:dkey-177p2.18, 130516497, plb1; cytosolic phospholipase A2: 130515138, 130515176, 130520709, pla2g4ab; calcium-independent phospholipase A2: pla2g6; HRAS-like suppressor 3: plaat1l, 130531863, 130531864.
* 1-(1-Alkenyl)-sn-glycero-3-phosphoethanolamine <=> 1-(1-Alkenyl)-sn-glycerol. 1-(1-Alkenyl)-sn-glycero-3-phosphoethanolamine + H2O <=> 1-(1-Alkenyl)-sn-glycerol + Ethanolamine phosphate (R07380, EC 3.1.4.-). Catalysed by ectonucleotide pyrophosphatase/phosphodiesterase family member 6: enpp6 (130531030).
* 1-(1-Alkenyl)-sn-glycero-3-phosphoethanolamine <=> 1-(1-Alkenyl)-sn-glycero-3-phosphate. 1-(1-Alkenyl)-sn-glycero-3-phosphoethanolamine + H2O <=> 1-(1-Alkenyl)-sn-glycero-3-phosphate + Ethanolamine (R07388, EC 3.1.4.39). Catalysed by ectonucleotide pyrophosphatase/phosphodiesterase family member 2: 130517952, enpp2 (130533091); lysophospholipase D: gdpd3a (130515152), gdpd1 (130534861).
* 4-Fluoromuconolactone <=> 2-Maleylacetate. 4-Fluoromuconolactone + H2O <=> 2-Maleylacetate + Hydrofluoric acid (R08121, EC 3.1.1.45). Catalysed by carboxymethylenebutenolidase: cmbl.
* 9-cis-Retinol <=> 9-cis-Retinal. 9-cis-Retinol + NAD+ <=> 9-cis-Retinal + NADH + H+ (R08382, EC 1.1.1.315). Catalysed by 11-cis-retinol dehydrogenase / 3alpha-hydroxysteroid dehydrogenase: rdh5.
* 9-cis-Retinal <=> 9-cis-Retinoic acid. 9-cis-Retinal + Oxygen + H2O <=> 9-cis-Retinoic acid + Hydrogen peroxide (R08384, EC 1.2.3.1). Catalysed by aldehyde oxidase: aox6.
* 9-cis-Retinal <=> 9-cis-Retinoic acid. 9-cis-Retinal + NAD+ + H2O <=> 9-cis-Retinoic acid + NADH + H+ (R08385, EC 1.2.1.36). Catalysed by retinal dehydrogenase: aldh1a3, aldh1a2.
* 9-cis-Retinol <=> 9-cis-Retinal. 9-cis-Retinol + NADP+ <=> 9-cis-Retinal + NADPH + H+ (R08383, EC 1.1.1.-). Catalysed by dehydrogenase/reductase SDR family member 4: 130522496; retinol dehydrogenase 12: si:dkey-73n8.3, zgc:112332, rdh12l, crdhl, rdh12.
* Allopregnanolone <=> 5alpha-Pregnane-3alpha,17alpha-diol-20-one. Allopregnanolone + [Reduced NADPH---hemoprotein reductase] + Oxygen <=> 5alpha-Pregnane-3alpha,17alpha-diol-20-one + [Oxidized NADPH---hemoprotein reductase] + H2O (R13213, EC 1.14.14.19). Catalysed by steroid 17alpha-monooxygenase / 17alpha-hydroxyprogesterone deacetylase: 130522769, cyp17a1.
* N-Acetyl-D-galactosamine <=> N-Acetyl-alpha-D-galactosamine 1-phosphate. N-Acetyl-D-galactosamine + ATP <=> N-Acetyl-alpha-D-galactosamine 1-phosphate + ADP (R08967, EC 2.7.1.157). Catalysed by N-acetylgalactosamine kinase: galk2 (130535901).
* Links Long-chain acyl-CoA and CoA. Long-chain acyl-CoA + H2O <=> Long-chain fatty acid + CoA (R09450, EC 3.1.2.2). Catalysed by acyl-coenzyme A thioesterase 1/2/4: 130516428, 130535977; acyl-coenzyme A thioesterase THEM4: them4 (130532576); acyl-coenzyme A thioesterase 7: acot7; acyl-coenzyme A thioesterase MBLAC2: mblac2 (130526412).
* Prostaglandin F2alpha <=> Prostaglandin H2. Thioredoxin + Prostaglandin H2 <=> Thioredoxin disulfide + Prostaglandin F2alpha (R09506, EC 1.11.1.20). Catalysed by prostamide/prostaglandin F2alpha synthase: prxl2b (130524003).
* FADH2 <=> FAD. FAD + NADPH + H+ <=> FADH2 + NADP+ (R09520, EC 1.5.1.30). Catalysed by biliverdin reductase / flavin reductase: blvrb.
* Phosphatidylinositol-3,4,5-trisphosphate <=> 1-Phosphatidyl-1D-myo-inositol 3,4-bisphosphate. Phosphatidylinositol-3,4,5-trisphosphate + H2O <=> 1-Phosphatidyl-1D-myo-inositol 3,4-bisphosphate + Orthophosphate (R09827, EC 3.1.3.36, 3.1.3.86). Catalysed by inositol polyphosphate 5-phosphatase INPP5B/F: ocrl, inpp5b; phosphatidylinositol-3,4,5-trisphosphate 5-phosphatase 1: inpp5d (130528746); phosphatidylinositol-3,4,5-trisphosphate 5-phosphatase 2: inppl1b (130531047), inppl1a (130535371); inositol polyphosphate 5-phosphatase INPP5E: inpp5e; synaptojanin: synj1.
* Leukotriene C4 <=> Leukotriene D4. Leukotriene C4 + H2O <=> Leukotriene D4 + L-Glutamate (R09875, EC 3.4.19.14). Catalysed by gamma-glutamyltranspeptidase / glutathione hydrolase / leukotriene-C4 hydrolase: 130516931, ggt5b, ggt1a, ggt5a.
* 2,3-Epoxymenaquinone <=> Menaquinol. 2,3-Epoxymenaquinone + Gla protein + H2O <=> Menaquinol + Gla protein precursor + CO2 + Oxygen (R09991, EC 4.1.1.90). Catalysed by vitamin K-dependent gamma-carboxylase: ggcx.
* 2,3-Epoxymenaquinone <=> Menaquinone. 2,3-Epoxymenaquinone + Dithiothreitol <=> Menaquinone + Oxidized dithiothreitol + H2O (R09992, EC 1.17.4.4). Catalysed by vitamin-K-epoxide reductase (warfarin-sensitive): vkorc1, vkorc1l1.
* Linamarin <=> Acetone cyanohydrin. Linamarin + H2O <=> Acetone cyanohydrin + beta-D-Glucose (R10040, EC 3.2.1.21). Catalysed by beta-glucosidase: gba3.
* N-Acetylaspartylglutamate <=> N-Acetyl-L-aspartate. ATP + N-Acetyl-L-aspartate + L-Glutamate <=> ADP + Orthophosphate + N-Acetylaspartylglutamate (R10678, EC 6.3.2.41). Catalysed by beta-citrylglutamate/N-acetylaspartylglutamate synthase: rimkla.
* Very-long-chain (3R)-3-hydroxyacyl-CoA <=> Very-long-chain 3-oxoacyl-CoA. Very-long-chain (3R)-3-hydroxyacyl-CoA + NADP+ <=> Very-long-chain 3-oxoacyl-CoA + NADPH + H+ (R10826, EC 1.1.1.330). Catalysed by 17beta-estradiol 17-dehydrogenase / very-long-chain 3-oxoacyl-CoA reductase: hsd17b12b, hsd17b12a, hsd20b2.
* Very-long-chain (3R)-3-hydroxyacyl-CoA <=> Very-long-chain trans-2,3-dehydroacyl-CoA. Very-long-chain (3R)-3-hydroxyacyl-CoA <=> Very-long-chain trans-2,3-dehydroacyl-CoA + H2O (R10827, EC 4.2.1.134). Catalysed by very-long-chain (3R)-3-hydroxyacyl-CoA dehydratase: hacd1 (130513957), 130514907, hacd4 (130522591), hacd2 (130524825), hacd3 (130535838).
* 1-Phosphatidyl-1D-myo-inositol 3,5-bisphosphate <=> 1-Phosphatidyl-1D-myo-inositol 5-phosphate. 1-Phosphatidyl-1D-myo-inositol 3,5-bisphosphate + H2O <=> 1-Phosphatidyl-1D-myo-inositol 5-phosphate + Orthophosphate (R10928, EC 3.1.3.95). Catalysed by myotubularin: 130519628, mtm1; myotubularin-related protein 1/2: mtmr1a (130522948), mtmr2 (130537151); myotubularin-related protein 3/4: mtmr3 (130525253), mtmr4 (130538050); myotubularin-related protein 6/7/8: mtmr6 (130513669), 130528035, mtmr7a (130530849); myotubularin-related protein 14: mtmr14 (130524719).
* 1-Phosphatidyl-1D-myo-inositol 5-phosphate <=> 1-Phosphatidyl-D-myo-inositol 4,5-bisphosphate. ATP + 1-Phosphatidyl-1D-myo-inositol 5-phosphate <=> ADP + 1-Phosphatidyl-D-myo-inositol 4,5-bisphosphate (R05803, EC 2.7.1.149). Catalysed by 1-phosphatidylinositol-5-phosphate 4-kinase: pip4k2aa (130513718), 130524609, 130527895, pip4k2ca (130530511).
* (S)-2-Aminobutanoate <=> 2-Oxobutanoate. (S)-2-Aminobutanoate + 2-Oxoglutarate <=> 2-Oxobutanoate + L-Glutamate (R10991, EC 2.6.1.42). Catalysed by branched-chain amino acid aminotransferase: bcat2, bcat1.
* (S)-2-Aminobutanoate <=> 2-Oxobutanoate. L-Alanine + 2-Oxobutanoate <=> Pyruvate + (S)-2-Aminobutanoate (R10992, EC 2.6.1.44). Catalysed by alanine-glyoxylate transaminase / (R)-3-amino-2-methylpropionate-pyruvate transaminase: agxt2.
* (S)-2-Aminobutanoate <=> gamma-L-Glutamyl-L-2-aminobutyrate. ATP + L-Glutamate + (S)-2-Aminobutanoate <=> ADP + Orthophosphate + gamma-L-Glutamyl-L-2-aminobutyrate (R10993, EC 6.3.2.2). Catalysed by glutamate---cysteine ligase catalytic subunit: gclc; glutamate---cysteine ligase regulatory subunit: gclm.
* gamma-L-Glutamyl-L-2-aminobutyrate <=> Ophthalmate. ATP + gamma-L-Glutamyl-L-2-aminobutyrate + Glycine <=> ADP + Orthophosphate + Ophthalmate (R10994, EC 6.3.2.3). Catalysed by glutathione synthase: 130520878, 130529814.
* 1-Phosphatidyl-1D-myo-inositol 3,5-bisphosphate <=> 1-Phosphatidyl-1D-myo-inositol 3-phosphate. 1-Phosphatidyl-1D-myo-inositol 3,5-bisphosphate + H2O <=> 1-Phosphatidyl-1D-myo-inositol 3-phosphate + Orthophosphate (R12124, EC 3.1.3.-). Catalysed by phosphatidylinositol 3,5-bisphosphate 5-phosphatase: fig4a (130515848).
* Polyprenol <=> Dolichol. Dolichol + NADP+ <=> Polyprenol + NADPH + H+ (R12299, EC 1.3.1.94). Catalysed by 3-oxo-5-alpha-steroid 4-dehydrogenase 3 / polyprenol reductase: srd5a3.
* Dolichol <=> Dolichyl phosphate. CTP + Dolichol <=> CDP + Dolichyl phosphate (R01018, EC 2.7.1.108). Catalysed by dolichol kinase: dolk (130517605).
* Dolichol <=> Dolichal. Dolichol + NADP+ <=> Dolichal + NADPH + H+ (R13403, EC 1.1.1.441). Catalysed by polyprenol dehydrogenase [NAD(P)H]: dhrsx (130522601), 130529683.
* Dolichal <=> ditrans,polycis-Polyprenal. Dolichal + NADP+ <=> ditrans,polycis-Polyprenal + NADPH + H+ (R13444, EC 1.3.1.94). Catalysed by 3-oxo-5-alpha-steroid 4-dehydrogenase 3 / polyprenol reductase: srd5a3.
* C22972 <=> C22966 + Hexadecanoic acid. C22972 + H2O <=> C22966 + Hexadecanoic acid (R12687, EC 3.-.-.-). Catalysed by GPI inositol-deacylase: pgap1.
* C22966 <=> C22967. C22966 + H2O <=> C22967 + Unsaturated fatty acid (R13395, EC 3.1.1.-). Catalysed by post-GPI attachment to proteins factor 3: pgap3.
* Daidzin <=> Daidzein. Daidzin + H2O <=> Daidzein + beta-D-Glucose (R13051, EC 3.2.1.21). Catalysed by beta-glucosidase: gba3.
* 5alpha-Pregnane-3,20-dione <=> 5alpha-Pregnan-17alpha-ol-3,20-dione. 5alpha-Pregnane-3,20-dione + [Reduced NADPH---hemoprotein reductase] + Oxygen <=> 5alpha-Pregnan-17alpha-ol-3,20-dione + [Oxidized NADPH---hemoprotein reductase] + H2O (R13212, EC 1.14.14.19). Catalysed by steroid 17alpha-monooxygenase / 17alpha-hydroxyprogesterone deacetylase: 130522769, cyp17a1.
* (GlcN)1 (Man)3 (EtN)2 (P)2 (protein)1 (Ino-P)1 <=> (GalNAc)1 (GlcN)1 (Man)3 (EtN)2 (P)2 (protein)1 (Ino-P)1. UDP-N-acetyl-D-galactosamine + G13046 <=> UDP + G13350 (R13390). Catalysed by post-GPI attachment to proteins factor 4: pgap4 (130527488).
* (GalNAc)1 (GlcN)1 (Man)3 (EtN)2 (P)2 (protein)1 (Ino-P)1 <=> (Gal)1 (GalNAc)1 (GlcN)1 (Man)3 (EtN)2 (P)2 (protein)1 (Ino-P)1. UDP-D-galactose + G13350 <=> UDP + G13351 (R13391, EC 2.4.1.62). Catalysed by ganglioside galactosyltransferase: b3galt4.
* Polyprenol <=> ditrans,polycis-Polyprenal. Polyprenol + NAD+ <=> ditrans,polycis-Polyprenal + NADH + H+ (R13402, EC 1.1.1.441). Catalysed by polyprenol dehydrogenase [NAD(P)H]: dhrsx, 130529683.
* 21-Deoxycortisol <=> 11beta-Hydroxyandrost-4-ene-3,17-dione. 21-Deoxycortisol + [Reduced NADPH---hemoprotein reductase] + Oxygen <=> 11beta-Hydroxyandrost-4-ene-3,17-dione + Acetate + [Oxidized NADPH---hemoprotein reductase] + H2O (R13460, EC 1.14.14.32). Catalysed by steroid 17alpha-monooxygenase / 17alpha-hydroxyprogesterone deacetylase: 130522769, cyp17a1.
* Acyl-[acyl-carrier protein] + Malonyl-[acyl-carrier protein] <=> 3-Oxoacyl-[acyl-carrier protein] + CO2 + Acyl-carrier protein (R02768, EC 2.3.1.179). Catalysed by 3-oxoacyl-[acyl-carrier-protein] synthase II: oxsm.

Other genes on the map:
* uqcrfs1 (130515022): cytochrome b-c1 complex subunit Rieske, mitochondrial [K00411; EC 7.1.1.8]
* 130536203: cytochrome b-c1 complex subunit Rieske, mitochondrial-like isoform X1 [K00411; EC 7.1.1.8]
* CYTB (19524543): cytochrome b [K00412]
* cyc1 (130524547): cytochrome c1, heme protein, mitochondrial [K00413]
* uqcrc1 (130523818): cytochrome b-c1 complex subunit 1, mitochondrial [K00414]
* 130514902: cytochrome b-c1 complex subunit 2, mitochondrial [K00415]
* uqcrc2b (130528002): cytochrome b-c1 complex subunit 2, mitochondrial [K00415]
* uqcrh (130528670): cytochrome b-c1 complex subunit 6, mitochondrial isoform X1 [K00416]
* 130538800: cytochrome b-c1 complex subunit 6, mitochondrial-like [K00416]
* uqcrb (130518297): cytochrome b-c1 complex subunit 7 [K00417]
* uqcrq (130530940): cytochrome b-c1 complex subunit 8 [K00418]
* uqcr10 (130516951): cytochrome b-c1 complex subunit 9 [K00419]
* scd (130521978): LOW QUALITY PROTEIN: acyl-CoA desaturase [K00507; EC 1.14.19.1]
* scdb (130533826): stearoyl-CoA desaturase b [K00507; EC 1.14.19.1]
* 130535032: galactosylgalactosylxylosylprotein 3-beta-glucuronosyltransferase 1 isoform X1 [K00735; EC 2.4.1.135]
* st6gal2a (130530323): beta-galactoside alpha-2,6-sialyltransferase 2 [K00779; EC 2.4.3.1]
* glceb (130517173): D-glucuronyl C5-epimerase B [K01793; EC 5.1.3.17]
* ATP8 (19524535): ATP synthase F0 subunit 8 [K02125]
* ATP6 (19524536): ATP synthase F0 subunit 6 [K02126]
* atp5pb (130530449): ATP synthase F(0) complex subunit B1, mitochondrial [K02127]
* atp5mc1 (130514360): ATP synthase F(0) complex subunit C1, mitochondrial [K02128]
* 130521847: ATP synthase F(0) complex subunit C2, mitochondrial-like [K02128]
* atp5mc3a (130524559): ATP synthase membrane subunit c locus 3a [K02128]
* atp5mf (130514846): ATP synthase subunit f, mitochondrial [K02130]
* atp5pf (130522364): ATP synthase-coupling factor 6, mitochondrial isoform X1 [K02131]
* atp5f1a (130517104): ATP synthase subunit alpha, mitochondrial [K02132]
* 130526557: ATP synthase subunit alpha, mitochondrial-like [K02132]
* 130522559: ATP synthase subunit beta, mitochondrial-like [K02133; EC 7.1.2.2]
* 130523436: ATP synthase subunit beta, mitochondrial [K02133; EC 7.1.2.2]
* atp5f1d (130528539): ATP synthase subunit delta, mitochondrial [K02134]
* atp5f1e (130530578): ATP synthase subunit epsilon, mitochondrial [K02135]
* atp5f1c (130519510): ATP synthase subunit gamma, mitochondrial isoform X1 [K02136]
* atp5po (130531634): ATP synthase subunit O, mitochondrial [K02137]
* atp5pd (130519899): ATP synthase subunit d, mitochondrial [K02138]
* atp5mg (130539099): ATP synthase subunit g, mitochondrial [K02140]
* atp6v1h (130538853): V-type proton ATPase subunit H isoform X1 [K02144]
* atp6v1ab (130514156): V-type proton ATPase catalytic subunit A [K02145; EC 7.1.2.2]
* 130537324: V-type proton ATPase catalytic subunit A-like [K02145; EC 7.1.2.2]
* atp6v0d1 (130518805): V-type proton ATPase subunit d 1 [K02146]
* 130516799: V-type proton ATPase subunit B, brain isoform-like isoform X1 [K02147]
* atp6v1b2a (130534006): V-type proton ATPase subunit B, kidney isoform [K02147]
* 130513016: V-type proton ATPase subunit C 1-B-like [K02148]
* 130517896: V-type proton ATPase subunit C 1-A [K02148]
* 130532810: V-type proton ATPase subunit C 1-A-like [K02148]
* atp6v1d (130516657): V-type proton ATPase subunit D [K02149]
* atp6v1e1b (130519165): V-type proton ATPase subunit E 1 [K02150]
* atp6v1e1a (130536525): V-type proton ATPase subunit E 1a isoform X1 [K02150]
* atp6v1f (130519237): V-type proton ATPase subunit F [K02151]
* atp6v1g1 (130517581): V-type proton ATPase subunit G 1 [K02152]
* atp6v0e2 (130527547): ATPase H+ transporting V0 subunit e2 [K02153]
* atp6v0e1 (130530949): V-type proton ATPase subunit e 1 [K02153]
* atp6v0a1a (130514619): V-type proton ATPase 116 kDa subunit a isoform X1 [K02154]
* atp6v0a2a (130517558): V-type proton ATPase 116 kDa subunit a 2 isoform X1 [K02154]
* atp6v0a2b (130525587): V-type proton ATPase 116 kDa subunit a [K02154]
* tcirg1b (130531763): T cell immune regulator 1, ATPase H+ transporting V0 subunit a3b [K02154]
* atp6v0a1b (130538512): V-type proton ATPase 116 kDa subunit a isoform X1 [K02154]
* atp6v0ca (130515155): ATPase H+ transporting V0 subunit ca [K02155]
* atp6v0cb (130521762): ATPase H+ transporting V0 subunit cb [K02155]
* COX1 (19524533): cytochrome c oxidase subunit I [K02256; EC 7.1.1.9]
* cox11 (130518469): cytochrome c oxidase assembly protein COX11, mitochondrial isoform X1 [K02258]
* 130537847: cytochrome c oxidase copper chaperone [K02260]
* COX2 (19524534): cytochrome c oxidase subunit II [K02261]
* COX3 (19524537): cytochrome c oxidase subunit III [K02262]
* cox4i1 (130517113): cytochrome c oxidase subunit 4 isoform 1, mitochondrial [K02263]
* 130521522: cytochrome c oxidase subunit 5A, mitochondrial-like isoform X1 [K02264]
* 130535811: cytochrome c oxidase subunit 5A, mitochondrial [K02264]
* 130517398: cytochrome c oxidase subunit 5B, mitochondrial [K02265]
* 130533426: cytochrome c oxidase subunit 5B, mitochondrial [K02265]
* 130515310: cytochrome c oxidase subunit 6A, mitochondrial [K02266]
* 130526331: cytochrome c oxidase subunit 6A, mitochondrial [K02266]
* 130518117: cytochrome c oxidase subunit 6B1-like [K02267]
* 130521261: cytochrome c oxidase subunit 6B1 [K02267]
* 130532538: cytochrome c oxidase subunit 6B1 [K02267]
* 130523788: cytochrome c oxidase subunit 6C-1 [K02268]
* 130515986: cytochrome c oxidase subunit 7A2, mitochondrial [K02270]
* cox7a2l (130533208): cytochrome c oxidase subunit 7A-related protein, mitochondrial [K02270]
* cox7a1 (130535478): cytochrome c oxidase subunit 7A2, mitochondrial [K02270]
* 130537018: cytochrome c oxidase subunit 7B, mitochondrial [K02271]
* 130536469: cytochrome c oxidase subunit 8B, mitochondrial [K02273]
* fuom (130533737): fucose mutarotase [K02431; EC 5.1.3.29]
* gnpda1 (130530934): glucosamine-6-phosphate isomerase 1 [K02564; EC 3.5.99.6]
* 130530788: bifunctional heparan sulfate N-deacetylase/N-sulfotransferase 1-like [K02576; EC 3.5.1.-, 2.8.2.8]
* 130533512: bifunctional heparan sulfate N-deacetylase/N-sulfotransferase 2-like [K02577; EC 3.5.1.-, 2.8.2.8]
* ndst3 (130527400): bifunctional heparan sulfate N-deacetylase/N-sulfotransferase 4 isoform X1 [K02579; EC 3.5.1.-, 2.8.2.8]
* slc33a1 (130535300): acetyl-coenzyme A transporter 1 isoform X1 [K03372; EC 2.3.1.-]
* atp6v0b (130539022): V-type proton ATPase 21 kDa proteolipid subunit [K03661]
* 130529641: V-type proton ATPase subunit S1-like [K03662]
* atp6ap1a (130530733): ATPase H+ transporting accessory protein 1a [K03662]
* ndufs4 (130526226): NADH dehydrogenase [ubiquinone] iron-sulfur protein 4, mitochondrial [K03937]
* ndufs5 (130527792): NADH dehydrogenase [ubiquinone] iron-sulfur protein 5 isoform X1 [K03938]
* ndufs6 (130518227): NADH dehydrogenase [ubiquinone] iron-sulfur protein 6, mitochondrial [K03939]
* ndufv3 (130531313): uncharacterized protein ndufv3 [K03944]
* ndufa1 (130531426): NADH dehydrogenase [ubiquinone] 1 alpha subcomplex subunit 1 [K03945]
* ndufa2 (130537164): NADH dehydrogenase [ubiquinone] 1 alpha subcomplex subunit 2 [K03946]
* ndufa3 (130533060): NADH dehydrogenase [ubiquinone] 1 alpha subcomplex subunit 3 [K03947]
* coxfa4a (130514771): cytochrome c oxidase subunit NDUFA4L [K03948]
* 130524631: cytochrome c oxidase subunit NDUFA4 [K03948]
* coxfa4b (130529088): cytochrome c oxidase subunit NDUFA4 [K03948]
* ndufa4l2a (130530176): NADH dehydrogenase [ubiquinone] 1 alpha subcomplex subunit 4-like 2 [K03948]
* ndufa5 (130519392): NADH dehydrogenase [ubiquinone] 1 alpha subcomplex subunit 5 [K03949]
* ndufa6 (130514507): NADH dehydrogenase [ubiquinone] 1 alpha subcomplex subunit 6 [K03950]
* ndufa7 (130528335): NADH dehydrogenase [ubiquinone] 1 alpha subcomplex subunit 7 [K03951]
* ndufa8 (130517660): NADH dehydrogenase [ubiquinone] 1 alpha subcomplex subunit 8 [K03952]
* ndufa9a (130536642): NADH dehydrogenase [ubiquinone] 1 alpha subcomplex subunit 9, mitochondrial [K03953]
* ndufa10 (130526648): NADH dehydrogenase [ubiquinone] 1 alpha subcomplex subunit 10, mitochondrial isoform X1 [K03954]
* 130514434: acyl carrier protein, mitochondrial-like [K03955]
* ndufa11 (130528432): NADH dehydrogenase [ubiquinone] 1 alpha subcomplex subunit 11 [K03956]
* 130516183: NADH dehydrogenase [ubiquinone] 1 beta subcomplex subunit 1-like [K03957]
* ndufb2 (130519180): NADH dehydrogenase [ubiquinone] 1 beta subcomplex subunit 2, mitochondrial isoform X1 [K03958]
* ndufb3 (130538726): NADH dehydrogenase [ubiquinone] 1 beta subcomplex subunit 3 [K03959]
* ndufb4 (130513984): NADH dehydrogenase [ubiquinone] 1 beta subcomplex subunit 4 [K03960]
* ndufb5 (130528208): NADH dehydrogenase [ubiquinone] 1 beta subcomplex subunit 5, mitochondrial [K03961]
* ndufb6 (130527658): NADH dehydrogenase [ubiquinone] 1 beta subcomplex subunit 6 [K03962]
* ndufb7 (130527621): NADH dehydrogenase [ubiquinone] 1 beta subcomplex subunit 7 [K03963]
* ndufb8 (130522034): NADH dehydrogenase [ubiquinone] 1 beta subcomplex subunit 8, mitochondrial [K03964]
* ndufb9 (130528054): NADH dehydrogenase [ubiquinone] 1 beta subcomplex subunit 9 [K03965]
* ndufb10 (130514925): NADH dehydrogenase [ubiquinone] 1 beta subcomplex subunit 10 [K03966]
* ndufc1 (130531806): NADH dehydrogenase [ubiquinone] 1 subunit C1, mitochondrial [K03967]
* ndufc2 (130535256): NADH dehydrogenase [ubiquinone] 1 subunit C2 [K03968]
* gpaa1 (130539506): GPI-anchor transamidase subunit GAA1 [K05289]
* pigk (130538540): GPI-anchor transamidase subunit K [K05290]
* pigs (130537995): GPI-anchor transamidase subunit S [K05291]
* pigt (130529623): GPI-anchor transamidase subunit T [K05292]
* pigu (130524469): GPI-anchor transamidase subunit U [K05293]
* 130518209: cytochrome c-a [K08738]
* 130519577: cytochrome c-b [K08738]
* 130534185: cytochrome c [K08738]
* b4galnt3b (130535992): LOW QUALITY PROTEIN: beta-1,4-N-acetylgalactosaminyltransferase 3 [K09656; EC 2.4.1.244]
* b4galnt4a (130535702): LOW QUALITY PROTEIN: N-acetyl-beta-glucosaminyl-glycoprotein 4-beta-N-acetylgalactosaminyltransferase 1 [K09657; EC 2.4.1.244]
* 130521865: carbohydrate 4-sulfotransferase 8 [K09672; EC 2.8.2.-]
* chst10 (130522186): carbohydrate 3-sulfotransferase 10 [K09674; EC 2.8.2.-]
* b3gat2 (130533468): galactosylgalactosylxylosylprotein 3-beta-glucuronosyltransferase 2 [K10157; EC 2.4.1.135]
* ndufa12 (130519175): NADH dehydrogenase [ubiquinone] 1 alpha subcomplex subunit 12 [K11352]
* ndufa13 (130538478): NADH dehydrogenase [ubiquinone] 1 alpha subcomplex subunit 13 [K11353]
* pdhx (130535727): dihydrolipoamide dehydrogenase-binding protein of pyruvate dehydrogenase complex [K13997]
* pfkfb1 (130529640): 6-phosphofructo-2-kinase/fructose-2, 6-bisphosphatase 1 isoform X1 [K19028; EC 2.7.1.105, 3.1.3.46]
* 130530734: 6-phosphofructo-2-kinase/fructose-2, 6-bisphosphatase-like isoform X1 [K19028; EC 2.7.1.105, 3.1.3.46]
* pfkfb2b (130524940): 6-phosphofructo-2-kinase/fructose-2, 6-bisphosphatase 2 isoform X1 [K19029; EC 2.7.1.105, 3.1.3.46]
* 130530355: 6-phosphofructo-2-kinase/fructose-2, 6-bisphosphatase 2-like isoform X1 [K19029; EC 2.7.1.105, 3.1.3.46]
* pfkfb4b (130524664): 6-phosphofructo-2-kinase/fructose-2, 6-bisphosphatase 4b isoform X1 [K19030; EC 2.7.1.105, 3.1.3.46]
* 130524676: 6-phosphofructo-2-kinase/fructose-2, 6-bisphosphatase 4-like isoform X1 [K19030; EC 2.7.1.105, 3.1.3.46]

Name of this pathway: Metabolic pathways - Takifugu flavidus (sansaifugu)
KEGG pathway tfs01100

Modules complete in this genome:
* Steroid hormone biosynthesis, cholesterol => pregnenolone => progesterone (M00107)
* C21-Steroid hormone biosynthesis, progesterone => cortisol/cortisone (M00109)
* C19/C18-Steroid hormone biosynthesis, pregnenolone => androstenedione => estrone (M00110)
* Serine biosynthesis, glycerate-3P => serine (M00020)
* GABA (gamma-Aminobutyrate) shunt (M00027)
* Thyroid hormone biosynthesis, tyrosine => triiodothyronine/thyroxine (M00043)
* C10-C20 isoprenoid biosynthesis, non-plant eukaryotes (M00367)
* Urea cycle (M00029)
* Methionine degradation (M00035)
* Ubiquinone biosynthesis, eukaryotes, 4-hydroxybenzoate + polyprenyl-PP => ubiquinone (M00128)
* Pyrimidine degradation, uracil => beta-alanine, thymine => 3-aminoisobutanoate (M00046)
* De novo purine biosynthesis, PRPP + glutamine => IMP (M00048)
* Adenine ribonucleotide biosynthesis, IMP => ADP,ATP (M00049)
* Guanine ribonucleotide biosynthesis, IMP => GDP,GTP (M00050)
* Pyrimidine ribonucleotide biosynthesis, UMP => UDP/UTP,CDP/CTP (M00052)
* Inositol phosphate metabolism, PI=> PIP2 => Ins(1,4,5)P3 => Ins(1,3,4,5)P4 (M00130)
* Inositol phosphate metabolism, Ins(1,3,4,5)P4 => Ins(1,3,4)P3 => myo-inositol (M00131)
* Inositol phosphate metabolism, Ins(1,3,4)P3 => phytate (M00132)
* Polyamine biosynthesis, arginine => ornithine => putrescine (M00134)
* Lysine degradation, lysine => saccharopine => acetoacetyl-CoA (M00032)
* Deoxyribonucleotide biosynthesis, ADP/GDP/CDP/UDP => dATP/dGTP/dCTP/dUTP (M00053)
* Methionine salvage pathway (M00034)
* Leucine degradation, leucine => acetoacetate + acetyl-CoA (M00036)
* beta-Oxidation, acyl-CoA synthesis (M00086)
* GABA biosynthesis, eukaryotes, putrescine => GABA (M00135)
* Lactosylceramide biosynthesis (M00066)
* C1-unit interconversion, eukaryotes (M00141)
* NADH:ubiquinone oxidoreductase, mitochondria (M00142)
* Glycosaminoglycan biosynthesis, linkage tetrasaccharide (M00057)
* Glycosaminoglycan biosynthesis, chondroitin sulfate backbone (M00058)
* Glycosaminoglycan biosynthesis, heparan sulfate backbone (M00059)
* Cysteine biosynthesis, homocysteine + serine => cysteine (M00338)
* Melatonin biosynthesis, animals, tryptophan => serotonin => melatonin (M00037)
* Tryptophan metabolism, tryptophan => kynurenine => 2-aminomuconate (M00038)
* Catecholamine biosynthesis, tyrosine => dopamine => noradrenaline => adrenaline (M00042)
* Tyrosine degradation, tyrosine => homogentisate (M00044)
* Histidine degradation, histidine => N-formiminoglutamate => glutamate (M00045)
* Creatine pathway (M00047)
* NADH dehydrogenase (ubiquinone) Fe-S protein/flavoprotein complex, mitochondria (M00143)
* NADH dehydrogenase (ubiquinone) 1 alpha subcomplex (M00146)
* Succinate dehydrogenase (ubiquinone) (M00148)
* Citrate cycle, first carbon oxidation, oxaloacetate => 2-oxoglutarate (M00010)
* Citrate cycle, second carbon oxidation, 2-oxoglutarate => oxaloacetate (M00011)
* Glycolysis, core module involving three-carbon compounds (M00002)
* Gluconeogenesis, oxaloacetate => fructose-6P (M00003)
* Pentose phosphate pathway (Pentose phosphate cycle) (M00004)
* PRPP biosynthesis, ribose-5P => PRPP (M00005)
* Pentose phosphate pathway, oxidative phase, glucose-6P => ribulose-5P (M00006)
* Glycolysis (Embden-Meyerhof pathway), glucose => pyruvate (M00001)
* Glutathione biosynthesis, glutamate => glutathione (M00118)
* Fatty acid elongation in endoplasmic reticulum (M00415)
* Pentose phosphate pathway, non-oxidative phase, fructose-6P => ribose-5P (M00007)
* Citrate cycle (TCA cycle, Krebs cycle) (M00009)
* Cholecalciferol biosynthesis (M00103)
* Proline biosynthesis, glutamate => proline (M00015)
* Coenzyme A biosynthesis, pantothenate => CoA (M00120)
* C5 isoprenoid biosynthesis, mevalonate pathway (M00095)
* Acylglycerol degradation (M00098)
* Sphingosine biosynthesis (M00099)
* Sphingosine degradation (M00100)
* Cholesterol biosynthesis, FPP => cholesterol (M00101)
* Propanoyl-CoA metabolism, propanoyl-CoA => succinyl-CoA (M00741)
* Purine degradation, xanthine => urea (M00546)
* Cytochrome bc1 complex respiratory unit (M00151)
* UDP-Glc biosynthesis, Glc => UDP-Glc (M00549)
* Betaine biosynthesis, choline => betaine (M00555)
* Glycine cleavage system (M00621)
* Galactose degradation, Leloir pathway, galactose => alpha-D-glucose-1P (M00632)
* UDP-Gal biosynthesis, Gal => UDP-Gal (M00554)
* Sulfoglycolipids biosynthesis, ceramide/1-alkyl-2-acylglycerol => sulfatide/seminolipid (M00067)
* Glycosphingolipid biosynthesis, ganglio series, LacCer => GT3 (M00069)
* Glycosphingolipid biosynthesis, lacto-series, LacCer => Lc4Cer (M00070)
* Glycosphingolipid biosynthesis, neolacto-series, LacCer => nLc4Cer (M00071)
* N-glycosylation by oligosaccharyltransferase (M00072)
* N-glycan precursor trimming (M00073)
* N-glycan biosynthesis, complex type (M00075)
* Dermatan sulfate degradation (M00076)
* Chondroitin sulfate degradation (M00077)
* V-type ATPase, eukaryotes (M00160)
* Heparan sulfate degradation (M00078)
* Keratan sulfate degradation (M00079)
* Fatty acid biosynthesis, initiation (M00082)
* Fatty acid biosynthesis, elongation (M00083)
* Pyruvate oxidation, pyruvate => acetyl-CoA (M00307)
* Fatty acid elongation in mitochondria (M00085)
* beta-Oxidation (M00087)
* Triacylglycerol biosynthesis (M00089)
* Phosphatidylcholine (PC) biosynthesis, choline => PC (M00090)
* Phosphatidylcholine (PC) biosynthesis, PE => PC (M00091)
* Phosphatidylethanolamine (PE) biosynthesis, ethanolamine => PE (M00092)
* Ceramide biosynthesis (M00094)
* beta-Oxidation, peroxisome, VLCFA (M00861)
* Fatty acid biosynthesis in mitochondria, animals (M00873)
* Tetrahydrobiopterin biosynthesis, GTP => BH4 (M00842)
* Arginine biosynthesis, ornithine => arginine (M00844)
* Glycogen degradation, glycogen => glucose-6P (M00855)
* Glycogen biosynthesis, glucose-1P => glycogen/starch (M00854)
* Lipoic acid biosynthesis, eukaryotes, octanoyl-ACP => dihydrolipoyl-H (M00882)
* Lipoic acid biosynthesis, animals and bacteria, octanoyl-ACP => dihydrolipoyl-H => dihydrolipoyl-E2 (M00883)
* Molybdenum cofactor biosynthesis, GTP => molybdenum cofactor (M00880)
* UDP-GlcNAc biosynthesis, eukaryotes, Fru-6P => UDP-GlcNAc (M00892)
* O-glycan biosynthesis, mannose type (core M3) (M00872)
* Pyrimidine deoxyribonucleotide biosynthesis, UDP => dTTP (M00938)
* Proline degradation, proline => glutamate (M00970)
* Proline metabolism (M00972)
* Guanine ribonucleotide degradation, GMP => Urate (M00959)
* CMP-Neu5Ac/Neu5Gc biosynthesis, animals, UDP-GlcNAc => CMP-Neu5Ac => CMP-Neu5Gc (M00955)
* Betaine metabolism, animals, betaine => glycine (M00974)
* Adenine ribonucleotide degradation, AMP => Urate (M00958)
* NAD biosynthesis, tryptophan => quinolinate => NAD (M00912)
* GDP-L-Fuc biosynthesis, GDP-Man => GDP-L-Fuc (M01016)
* GPI-anchor remodeling (M00983)
* UDP-GlcNAc biosynthesis, GlcNAc => UDP-GlcNAc (M01003)
* GDP-Man biosynthesis, Man => GDP-Man (M01015)
* GDP-L-Fuc biosynthesis, L-Fuc => GDP-L-Fuc (M01001)
* GDP-Man biosynthesis, Fru-6P => GDP-Man (M01000)
* C19-Steroid hormone biosynthesis, pregnenolone => testosterone => dihydrotestosterone (M00976)
